Lysine degradation - Sphingobacterium sp. B29
KEGG pathway sphn00310
Organism: Sphingobacterium sp. B29 (Prokaryotes > Bacteria > Bacteroidota > Sphingobacterium)
Derived from the reference map by orthology, which does not show that the pathway is active here.
Class: Metabolism > Amino acid metabolism

Reactions:
  5-Oxopentanoate <=> Glutarate. 5-Oxopentanoate + NAD+ + H2O <=> Glutarate + NADH + H+ (R02401, EC 1.2.1.20). Catalysed by succinate-semialdehyde dehydrogenase / glutarate-semialdehyde dehydrogenase: gabD (BV902_24530).
  Glutaryl-CoA => Crotonoyl-CoA. Glutaryl-CoA + Electron-transferring flavoprotein <=> Crotonoyl-CoA + Reduced electron-transferring flavoprotein + CO2 (R02488, EC 1.3.8.6). Catalysed by glutaryl-CoA dehydrogenase: BV902_04495, BV902_24320.
  Crotonoyl-CoA => (S)-3-Hydroxybutanoyl-CoA. (S)-3-Hydroxybutanoyl-CoA <=> Crotonoyl-CoA + H2O (R03026, EC 4.2.1.17). Catalysed by 3-hydroxyacyl-CoA dehydrogenase / enoyl-CoA hydratase / 3-hydroxybutyryl-CoA epimerase: BV902_18265.
  (S)-3-Hydroxybutanoyl-CoA <=> Acetoacetyl-CoA. (S)-3-Hydroxybutanoyl-CoA + NAD+ <=> Acetoacetyl-CoA + NADH + H+ (R01975, EC 1.1.1.35). Catalysed by 3-hydroxyacyl-CoA dehydrogenase: BV902_22405; 3-hydroxyacyl-CoA dehydrogenase / enoyl-CoA hydratase / 3-hydroxybutyryl-CoA epimerase: BV902_18265.
  [Dihydrolipoyllysine-residue succinyltransferase] S-glutaryldihydrolipoyllysine => Glutaryl-CoA. Glutaryl-CoA + Enzyme N6-(dihydrolipoyl)lysine <=> CoA + [Dihydrolipoyllysine-residue succinyltransferase] S-glutaryldihydrolipoyllysine (R02571, EC 2.3.1.61). Catalysed by 2-oxoglutarate dehydrogenase E2 component (dihydrolipoamide succinyltransferase): BV902_06700, BV902_24125.
  Enzyme N6-(dihydrolipoyl)lysine => Enzyme N6-(lipoyl)lysine. Enzyme N6-(dihydrolipoyl)lysine + NAD+ <=> Enzyme N6-(lipoyl)lysine + NADH + H+ (R07618, EC 1.8.1.4). Catalysed by dihydrolipoyl dehydrogenase: BV902_05470, BV902_05485, BV902_22315.
  4-Trimethylammoniobutanal => 4-Trimethylammoniobutanoate. 4-Trimethylammoniobutanal + NAD+ + H2O <=> 4-Trimethylammoniobutanoate + NADH + H+ (R03283, EC 1.2.1.3). Catalysed by aldehyde dehydrogenase (NAD+): BV902_16980.
